Vitamin B2 metabolism in Helicobacter pylori HP260ASii
Subsystem of AGORA2 Helicobacter pylori HP260ASii, a genome-scale metabolic model of Helicobacter pylori HP260ASii, version 2.01. It holds 12 reactions and 11 genes.
Reactions are grouped by the subsystem they have in other AGORA2 strains.

1. 3,4-Dihydroxy-2-butanone-4-phosphate synthase (DB4PS), EC 4.1.99.12
   D-ribulose 5-phosphate(2-) -> 3,4-dihydroxy-2-butanone 4-phosphate + Formate + H+  (cytoplasm)
   Genes: 1159078.3.116_6.peg

2. riboflavin synthase (RBFSa), EC 2.5.1.9
   4-(1-D-Ribitylamino)-5-aminouracil + 3,4-dihydroxy-2-butanone 4-phosphate -> 6,7-Dimethyl-8-(1-D-ribityl)lumazine + 2 H2O + phosphate  (cytoplasm)
   Genes: 1159078.3.926_8.peg

3. riboflavin synthase (RBFSb), EC 2.5.1.9
   2 6,7-Dimethyl-8-(1-D-ribityl)lumazine -> 4-(1-D-Ribitylamino)-5-aminouracil + Riboflavin  (cytoplasm)
   Genes: 1159078.3.943_10.peg

4. Riboflavin Kinase (RBFK), EC 2.7.1.26
   ATP + Riboflavin -> ADP + FMN + H+  (cytoplasm)
   Genes: 1159078.3.575_17_19.peg

5. FMN Adenylyltransferase (FMNAT), EC 2.7.7.2
   ATP + FMN + H+ -> FAD + Diphosphate  (cytoplasm)
   Genes: 1159078.3.575_17_19.peg

6. diaminohydroxyphosphoribosylaminopryrimidine deaminase (25drapp) (DHPPDA2), EC 3.5.4.26
   2,5-Diamino-6-(ribosylamino)-4-(3H)-pyrimidinone 5-phosphate + H2O + H+ -> 5-Amino-6-(5-phosphoribosylamino)uracil + Ammonium  (cytoplasm)
   Genes: 1159078.3.1146_2_5.peg

7. 5-amino-6-(5-phosphoribosylamino)uracil reductase (APRAUR), EC 1.1.1.193
   5-Amino-6-(5-phosphoribosylamino)uracil + H+ + NADPH -> 5-Amino-6-(5-phosphoribitylamino)uracil + NADP+  (cytoplasm)
   Genes: 1159078.3.1146_2_5.peg

8. Ferroxidase (FERO), EC 1.16.3.1
   4 Fe2+ + 4 H+ + O2 -> 4 Fe3+ + 2 H2O  (cytoplasm)
   Genes: HMPREF1450_RS09035

9. GTP cyclohydrolase II (GTPCII), EC 3.5.4.25
   GTP + 3 H2O -> 2,5-Diamino-6-hydroxy-4-(5-phosphoribosylamino)-pyrimidine + Formate + 2 H+ + Diphosphate  (cytoplasm)
   Genes: 1159078.3."116_6.peg or 1159078.3.119".peg

10. diaminohydroxyphosphoribosylaminopyrimidine deaminase (DHPPDA), EC 3.5.4.26
   2,5-Diamino-6-hydroxy-4-(5-phosphoribosylamino)-pyrimidine + H2O + H+ -> 5-Amino-6-(5-phosphoribosylamino)uracil + Ammonium  (cytoplasm)
   Genes: HMPREF1450_RS03970 and HMPREF1450_RS03970

11. GTP diphosphokinase (GTPDPK), EC 2.7.6.5
   ATP + GTP -> AMP + Guanosine 3-diphosphate 5-triphosphate + H+  (cytoplasm)
   Genes: HMPREF1450_RS02585

12. 5-Nucleotidase (dTMP) (NTD5_a), EC 3.1.3.35, 3.1.3.5, 3.1.3.89
   H2O + NMN -> phosphate + N-Ribosylnicotinamide  (cytoplasm)
   Genes: WP_001952749.1

Genes: 1159078.3.1146_2_5.peg, 1159078.3.116_6.peg, HMPREF1450_RS03970, HMPREF1450_RS09035, 1159078.3.575_17_19.peg, 1159078.3."116_6.peg, 1159078.3.119".peg, HMPREF1450_RS02585, WP_001952749.1, 1159078.3.926_8.peg, 1159078.3.943_10.peg